output_orthofinder_from_HS (PaulineGHG/aucomana): polymyxin resistance
Organism: an organism or community that the file does not name
4 reactions and 4 genes.

1. UDP-glucuronic acid decarboxylase/UDP-4-amino-4-deoxy-L-arabinose formyltransferase (RXN0-1862)
   UDP-4-amino-4-deoxy-β-L-arabinopyranose + an N10-formyltetrahydrofolate => UDP-4-deoxy-4-formamido-β-L-arabinopyranose + a tetrahydrofolate + H+  (cytosol)
   Genes: ECIAI1_2331

2. undecaprenyl-phosphate 4-deoxy-4-formamido-L-arabinose transferase (RXN0-3521)
   UDP-4-deoxy-4-formamido-β-L-arabinopyranose + di-trans,octa-cis-undecaprenyl phosphate => 4-deoxy-4-formamido-α-L-arabinopyranosyl ditrans,octacis-undecaprenyl phosphate + UDP  (cytosol)
   Genes: ECIAI1_2330

3. UDP-4-amino-4-deoxy-L-arabinose--oxoglutarate aminotransferase (RXN0-1863)
   UDP-4-amino-4-deoxy-β-L-arabinopyranose + 2-oxoglutarate <=> UDP-β-L-threo-pentapyranos-4-ulose + L-glutamate  (cytosol)
   Genes: ECIAI1_2329

4. undecaprenyl phosphate-alpha-4-amino-4-deoxy-L-arabinose arabinosyl transferase (RXN0-2001)
   α-D-Kdo-(2→4)-α-D-Kdo-(2→6)-lipid A (E. coli) + 4-amino-4-deoxy-α-L-arabinopyranosyl ditrans,octacis-undecaprenyl phosphate => 4'-α-L-Ara4N-α-Kdo-(2→4)-α-Kdo-(2→6)-[P4'-α-L-ara4N]-lipid A + di-trans,octa-cis-undecaprenyl phosphate  (cytosol)
   Genes: ECIAI1_2334